Organism: Yersinia frederiksenii
Category: Metabolite Pathway / Metabolic
Propagated by homology from SMP0653498

## Summary
The metabolism of 1-Acyl-sn-glycero-3-phosphoethanolamine compounds represents a tightly coordinated sequence of biosynthetic and degradative processes that connect lipid metabolism with central carbon pathways such as glycolysis. The pathway typically begins with the formation of glycerol 3-phosphate, generated through the NADPH-dependent reduction of dihydroxyacetone phosphate (DHAP) by glycerol-3-phosphate dehydrogenase, linking the lipid pathway to glycolytic intermediates. This glycerol 3-phosphate then serves as a foundational scaffold for phospholipid biosynthesis. In the first acylation step, glycerol-3-phosphate acyltransferase transfers an acyl group from a corresponding acyl-CoA (such as lauroyl-, myristoyl-, or palmitoyl-CoA) to the sn-1 position, producing a lysophosphatidic acid (LysoPA) species. A second acyl chain, typically unsaturated, is added at the sn-2 position by 1-acylglycerol-3-phosphate O-acyltransferase, forming a fully acylated phosphatidic acid (PA). This PA is then activated by CDP-diglyceride synthetase using cytidine triphosphate (CTP) to yield CDP-diacylglycerol (CDP-DG), a key intermediate in the biosynthesis of phospholipids. Through the action of phosphatidylserine synthase, L-serine is incorporated to form phosphatidylserine (PS), which is subsequently decarboxylated by phosphatidylserine decarboxylase to produce phosphatidylethanolamine (PE). This PE can then undergo N-acylation of its ethanolamine headgroup, catalyzed by phospholipase A1, which transfers an additional acyl group (often saturated) from an acyl-CoA to form 1-Acyl-sn-glycero-3-phosphoethanolamine (N-acyl-PE). At this point, the N-acyl-PE molecule may function as a membrane-associated signaling or structural lipid. However, it can also be routed back into central metabolism. Glycerophosphoryl diester phosphodiesterase hydrolyzes the compound to yield 1-acyl-sn-glycerol 3-phosphate, ethanolamine, and a proton. The liberated ethanolamine is further catabolized by ethanolamine ammonia-lyase, which converts it into acetaldehyde and ammonia. Acetaldehyde is then oxidized by acetaldehyde dehydrogenase in the presence of NAD⁺ and Coenzyme A to form acetyl-CoA, a core metabolic intermediate that feeds directly into the TCA cycle or glycolysis via the acetyl-CoA.

Pathway: 1-Acyl-sn-glycero-3-phosphoglycerol (N-C14:1) metabolism (SMP0699072)